Phosphatidylethanolamine Biosynthesis PE(15:0/20:4(5E,8Z,12Z,14Z)-OH(11R)) (SMP0127136, PW128755)

Organism: Homo sapiens
Category: Metabolite Pathway / Metabolic

Summary
Phosphatidylethanolamines (PE) are a class of phospholipids that incorporate a phosphoric acid headgroup into a diacylglycerol backbone. They are the second most abundant phospholipid in eukaryotic cell membranes, and contrary to phosphatidylcholine, it is concentrated with phosphatidylserine in the cell membrane's inner leaflet. In Homo sapiens, there exist two phosphatidylethanolamine biosynthesis pathways. In the visualization, all enzymes that are dark green in colour are membrane-localized. The first pathway synthesizes phosphatidylethanolamine from ethanolamine via the Kennedy pathway. First, the cytosol-localized enzyme choline/ethanolamine kinase catalyzes the conversion of choline into phosphocholine. Second, choline-phosphate cytidylyltransferase, localized to the endoplasmic reticulum membrane, catalyzes the conversion of phosphocholine to CDP-choline. Last, choline/ethanolaminephosphotransferase catalyzes phosphatidylcholine biosynthesis from CDP-choline. It requires either magnesium or manganese ions as cofactors. Phosphatidylethanolamine is also synthesized from phosphatidylserine at the mitochondrial inner membrane by phosphatidylserine decarboxylase. Phosphatidylserine, itself, is synthesized using a base-exchange reaction with phosphatidylcholine. This reaction is catalyzed by phosphatidylserine synthase which is located in the endoplasmic reticulum membrane.

Reactions among these elements
1. Ethanolamine + Adenosine triphosphate => O-Phosphoethanolamine + Adenosine diphosphate + Hydrogen Ion; catalysed by Choline/ethanolamine kinase (CHKA)
2. Cytidine triphosphate + O-Phosphoethanolamine => Pyrophosphate + CDP-ethanolamine; catalysed by Ethanolamine-phosphate cytidylyltransferase (PCYT2)

Proteins
Choline/ethanolamine kinase (CHKB, Q9Y259); Ethanolamine-phosphate cytidylyltransferase (PCYT2, Q99447); PhosphatidylSerine SYnthase; Choline/EthanolaminePhosphoTransferase

Genes in the diagram
CHKA, PTDSS1, PISD, CEPT1

Metabolites
Adenosine diphosphate; Adenosine triphosphate; Carbon dioxide; CDP-ethanolamine; Choline; Cytidine monophosphate; Cytidine triphosphate; Ethanolamine; Hydrogen Ion; L-Serine; O-Phosphoethanolamine; Phosphatidylcholine; Pyrophosphate

References
PMID 22791820, PMID 10893425, PMID 19915674, PMID 1618328, PMID 16554811, PMID 15489334, PMID 9083101, PMID 14702039